One subsystem of P_distasonis (behzadk/ParaGEM), a genome-scale metabolic model of an organism or community that the file does not name: 99 reactions and 39 genes.
The model file names no subsystems; reactions are grouped by the subsystem or pathway that their identifiers have in BiGG, VMH, KEGG or MetaCyc, so a group may be only a fragment of its pathway.

1. 2',3'-cyclic-nucleotide phosphodiesterase (CMP) (periplasm), EC 3.1.4.16
   2',3'-Cyclic CMP + H2O -> 3'-cmp + H+  (periplasm)
   Genes: ABR43535_1

2. 3'-nucleotidase (CMP) (periplasm), EC 3.1.3.6
   3'-cmp + H2O -> Cytidine + Phosphate  (periplasm)
   Genes: ABR43535_1

3. 2',3'-cyclic-nucleotide phosphodiesterase (AMP) (periplasm), EC 3.1.4.16
   2',3'-Cyclic AMP + H2O -> 3'-AMP + H+  (periplasm)
   Genes: ABR43535_1

4. 3'-nucleotidase (AMP) (periplasm), EC 3.1.3.6
   3'-AMP + H2O -> Adenosine + Phosphate  (periplasm)
   Genes: ABR43535_1

5. 2',3'-cyclic-nucleotide phosphodiesterase (GMP) (periplasm), EC 3.1.4.16
   2',3'-Cyclic GMP + H2O -> 3'-GMP + H+  (periplasm)
   Genes: ABR43535_1

6. 3'-nucleotidase (GMP) (periplasm), EC 3.1.3.6
   3'-GMP + H2O -> Guanosine + Phosphate  (periplasm)
   Genes: ABR43535_1

7. Adenylate kinase, EC 2.7.4.3
   AMP + ATP <-> 2 ADP  (cytosol)
   Genes: ABR43633_1

8. Adentylate kinase (GTP), EC 2.7.4.4
   AMP + GTP <-> ADP + GDP  (cytosol)
   Genes: ABR41946_1 or ABR43633_1

9. AMP nucleosidase, EC 3.2.2.4
   AMP + H2O -> Adenine + Alpha-D-Ribose 5-phosphate  (cytosol)
   Genes: ABR42879_1

10. Adenine deaminase, EC 3.5.4.2
   Adenine + H+ + H2O -> Hypoxanthine + Ammonium  (cytosol)
   Genes: ABR44674_1

11. Hypoxanthine phosphoribosyltransferase (Hypoxanthine), EC 2.4.2.8
   Hypoxanthine + 5-Phospho-alpha-D-ribose 1-diphosphate -> IMP + Diphosphate  (cytosol)
   Genes: ABR43634_1

12. 5'-nucleotidase (IMP), EC 3.1.3.5
   H2O + IMP -> Inosine + Phosphate  (cytosol)
   Genes: ABR44354_1

13. Purine-nucleoside phosphorylase (Inosine), EC 2.4.2.15
   Inosine + Phosphate <-> Hypoxanthine + Alpha-D-Ribose 1-phosphate  (cytosol)
   Genes: ABR42851_1

14. Purine-nucleoside phosphorylase (Deoxyinosine), EC 2.4.2.4
   Deoxyinosine + Phosphate <-> 2-Deoxy-D-ribose 1-phosphate + Hypoxanthine  (cytosol)
   Genes: ABR42851_1

15. Deoxyuridine phosphorylase, EC 2.4.2.4
   Deoxyuridine + Phosphate <-> 2-Deoxy-D-ribose 1-phosphate + Uracil  (cytosol)
   Genes: ABR42851_1

16. Purine-nucleoside phosphorylase (Deoxyadenosine), EC 2.4.2.1
   Deoxyadenosine + Phosphate <-> 2-Deoxy-D-ribose 1-phosphate + Adenine  (cytosol)
   Genes: ABR42851_1

17. Purine-nucleoside phosphorylase (Deoxyguanosine), EC 2.4.2.4
   Deoxyguanosine + Phosphate <-> 2-Deoxy-D-ribose 1-phosphate + Guanine  (cytosol)
   Genes: ABR42851_1

18. Guanine deaminase, EC 3.5.4.3
   Guanine + H+ + H2O -> Ammonium + Xanthine  (cytosol)
   Genes: ABR42891_1

19. Purine-nucleoside phosphorylase (Xanthosine), EC 2.4.2.1
   Phosphate + Xanthosine <-> Alpha-D-Ribose 1-phosphate + Xanthine  (cytosol)
   Genes: ABR42851_1

20. Purine-nucleoside phosphorylase (Adenosine), EC 2.4.2.1
   Adenosine + Phosphate <-> Adenine + Alpha-D-Ribose 1-phosphate  (cytosol)
   Genes: ABR42851_1

21. Adenine phosphoribosyltransferase, EC 2.4.2.8
   Adenine + 5-Phospho-alpha-D-ribose 1-diphosphate -> AMP + Diphosphate  (cytosol)
   Genes: ABR43634_1

22. Purine-nucleoside phosphorylase (Guanosine), EC 2.4.2.15
   Guanosine + Phosphate <-> Guanine + Alpha-D-Ribose 1-phosphate  (cytosol)
   Genes: ABR42851_1

23. Guanine phosphoribosyltransferase, EC 2.4.2.8
   Guanine + 5-Phospho-alpha-D-ribose 1-diphosphate -> GMP + Diphosphate  (cytosol)
   Genes: ABR43634_1

24. Guanylate kinase (GMP:ATP), EC 2.7.4.8
   ATP + GMP <-> ADP + GDP  (cytosol)
   Genes: ABR41946_1

25. 5'-nucleotidase (GMP), EC 3.1.3.5
   GMP + H2O -> Guanosine + Phosphate  (cytosol)
   Genes: ABR43535_1 or ABR44354_1

26. Pyrimidine-nucleoside phosphorylase (uracil), EC 2.4.2.3
   Phosphate + Uridine <-> Alpha-D-Ribose 1-phosphate + Uracil  (cytosol)
   Genes: ABR43848_1

27. Uracil phosphoribosyltransferase, EC 2.4.2.9
   5-Phospho-alpha-D-ribose 1-diphosphate + Uracil -> Diphosphate + UMP  (cytosol)
   Genes: ABR42914_1

28. 5'-nucleotidase (UMP), EC 3.1.3.5
   H2O + UMP -> Phosphate + Uridine  (cytosol)
   Genes: ABR42975_1 or ABR43535_1 or ABR44228_1 or ABR44354_1

29. Uridine kinase  ATPUridine, EC 2.7.1.48
   ATP + Uridine -> ADP + H+ + UMP  (cytosol)
   Genes: ABR42585_1 or ABR44861_1

30. UMP kinase, EC 2.7.4.4
   ATP + UMP <-> ADP + UDP  (cytosol)
   Genes: ABR45074_1 or ABR45426_1

31. Uridine kinase (GTP:Uridine), EC 2.7.1.48
   GTP + Uridine -> GDP + H+ + UMP  (cytosol)
   Genes: ABR42585_1 or ABR44861_1

32. Xanthine phosphoribosyltransferase, EC 2.4.2.8
   5-Phospho-alpha-D-ribose 1-diphosphate + Xanthine -> Diphosphate + Xanthosine 5'-phosphate  (cytosol)
   Genes: ABR43257_1 or ABR43634_1

33. 5'-nucleotidase (XMP), EC 3.1.3.5
   H2O + Xanthosine 5'-phosphate -> Phosphate + Xanthosine  (cytosol)
   Genes: ABR43535_1 or ABR44354_1

34. Ap4A synthetase, EC 2.7.7
   2 ATP + H+ -> P1,P4-Bis(5'-adenosyl) tetraphosphate + Diphosphate  (cytosol)
   Genes: ABR41940_1

35. Ap4A hydrolase, EC 3.6.1.41
   P1,P4-Bis(5'-adenosyl) tetraphosphate + H2O -> 2 ADP + 2 H+  (cytosol)

36. ATP amine hydrolysis (spontaneous), EC 3.5.4.18
   ATP + H+ + H2O -> ITP + Ammonium  (cytosol)
   Genes: none (spontaneous)

37. Adentylate kinase (ITP)
   AMP + ITP <-> ADP + IDP  (cytosol)
   Genes: ABR43633_1

38. Nucleoside-triphosphatase (ITP), EC 3.6.1.5
   H2O + ITP -> H+ + IDP + Phosphate  (cytosol)
   Genes: ABR45080_1

39. Nucleoside triphosphate pyrophosphorylase (itp), EC 3.6.1.8
   H2O + ITP -> H+ + IMP + Diphosphate  (cytosol)
   Genes: ABR45478_1

40. Cytidylate kinase (CMP), EC 2.7.4.25
   ATP + CMP <-> ADP + CDP  (cytosol)
   Genes: ABR45426_1

41. Nucleoside-diphosphate kinase (ATP:CDP), EC 2.7.4.6
   ATP + CDP <-> ADP + CTP  (cytosol)
   Genes: ABR43330_1

42. Nucleoside-triphosphatase (CTP), EC 3.6.1.5
   CTP + H2O -> CDP + H+ + Phosphate  (cytosol)
   Genes: ABR45080_1

43. Ribonucleoside-diphosphate reductase (CDP), EC 1.17.4.1
   CDP + Reduced thioredoxin -> DCDP + H2O + Oxidized thioredoxin  (cytosol)
   Genes: ABR41797_1 or ABR45185_1

44. Cytidylate kinase (dCMP), EC 2.7.4.25
   ATP + DCMP <-> ADP + DCDP  (cytosol)
   Genes: ABR45426_1

45. Nucleoside-diphosphate kinase (ATP:dCDP), EC 2.7.4.6
   ATP + DCDP <-> ADP + DCTP  (cytosol)
   Genes: ABR43330_1

46. Nucleoside triphosphate pyrophosphorylase (dctp), EC 3.6.1.65
   DCTP + H2O -> DCMP + H+ + Diphosphate  (cytosol)
   Genes: ABR45478_1

47. 5'-nucleotidase (dCMP), EC 3.1.3.89
   DCMP + H2O -> Deoxycytidine + Phosphate  (cytosol)
   Genes: ABR43535_1 or ABR44354_1

48. Deoxycytidine deaminase, EC 3.5.4.5
   Deoxycytidine + H+ + H2O -> Deoxyuridine + Ammonium  (cytosol)
   Genes: ABR43829_1

49. Deoxyuridine kinase (ATP:Deoxyuridine), EC 2.7.1.21
   ATP + Deoxyuridine -> ADP + DUMP + H+  (cytosol)
   Genes: ABR42477_1

50. 5'-nucleotidase (dUMP), EC 3.1.3.89
   DUMP + H2O -> Deoxyuridine + Phosphate  (cytosol)
   Genes: ABR42975_1 or ABR43535_1 or ABR44228_1 or ABR44354_1

51. Thymidylate synthase, EC 2.1.1.45
   DUMP + 5,10-Methylenetetrahydrofolate -> 7,8-Dihydrofolate + DTMP  (cytosol)
   Genes: ABR45436_1

52. DTMP kinase, EC 2.7.4.9
   ATP + DTMP <-> ADP + DTDP  (cytosol)

53. Nucleoside-diphosphate kinase (ATP:dTDP), EC 2.7.4.6
   ATP + DTDP <-> ADP + DTTP  (cytosol)
   Genes: ABR43330_1

54. Nucleoside triphosphate pyrophosphorylase (dttp), EC 3.6.1.19
   DTTP + H2O -> DTMP + H+ + Diphosphate  (cytosol)
   Genes: ABR45478_1

55. 5'-nucleotidase (dTMP), EC 3.1.3.89
   DTMP + H2O -> Phosphate + Thymidine  (cytosol)
   Genes: ABR42975_1 or ABR43535_1 or ABR44228_1 or ABR44354_1

56. Thymidine kinase (ATP:thymidine), EC 2.7.1.21
   ATP + Thymidine -> ADP + DTMP + H+  (cytosol)
   Genes: ABR42477_1

57. Uridylate kinase (dUMP), EC 2.7.4.9
   ATP + DUMP <-> ADP + DUDP  (cytosol)
   Genes: ABR45074_1 or ABR45426_1

58. Nucleoside-diphosphate kinase (ATP:dUDP), EC 2.7.4.6
   ATP + DUDP <-> ADP + DUTP  (cytosol)
   Genes: ABR43330_1

59. DUTP diphosphatase, EC 3.6.1.23
   DUTP + H2O -> DUMP + H+ + Diphosphate  (cytosol)
   Genes: ABR44880_1 or ABR45478_1

60. Nucleoside triphosphate pyrophosphorylase (ctp), EC 3.6.1.8
   CTP + H2O -> CMP + H+ + Diphosphate  (cytosol)
   Genes: ABR45478_1

61. Ribonucleoside triphosphate reductase  CTP, EC 1.17.4.2
   CTP + Reduced thioredoxin -> DCTP + H2O + Oxidized thioredoxin  (cytosol)
   Genes: ABR45109_1

62. Ribonucleoside-triphosphate reductase (CTP) (flavodoxin)
   CTP + Flavodoxin (reduced) - obsolete -> DCTP + H2O + Flavodoxin (oxidized) - obsolete  (cytosol)

63. Diguanylate cyclase
   2 GTP -> 2 Diphosphate + Cyclic diguanosine monophosphate  (cytosol)
   Genes: ABR42285_1 or ABR42415_1 or ABR42820_1 or ABR44394_1 or ABR45198_1

64. GTP diphosphohydrolase, EC 3.6.1.5
   GTP + 2 H2O -> GMP + 2 H+ + 2 Phosphate  (cytosol)
   Genes: ABR44269_1

65. GTP amine hydrolysis (spontaneous)
   GTP + H+ + H2O -> Ammonium + XTP  (cytosol)
   Genes: none (spontaneous)

66. Nucleoside triphosphate pyrophosphorylase (xtp), EC 3.6.1.66
   H2O + XTP -> H+ + Diphosphate + Xanthosine 5'-phosphate  (cytosol)
   Genes: ABR44718_1

67. Linear diguanylate phosphodiesterase
   H2O + 5-Phosphoguanylyl(3->5)guanosine -> 2 GMP + H+  (cytosol)

68. Nucleoside-diphosphate kinase (ATP:GDP), EC 2.7.4.6
   ATP + GDP <-> ADP + GTP  (cytosol)
   Genes: ABR43330_1

69. Nucleoside-diphosphate kinase (ATP:UDP), EC 2.7.4.6
   ATP + UDP <-> ADP + UTP  (cytosol)
   Genes: ABR43330_1

70. Nucleoside triphosphate pyrophosphorylase (utp), EC 3.6.1.8
   H2O + UTP -> H+ + Diphosphate + UMP  (cytosol)
   Genes: ABR45478_1

71. Ribonucleoside triphosphate reductase  UTP, EC 1.17.4.2
   Reduced thioredoxin + UTP -> DUTP + H2O + Oxidized thioredoxin  (cytosol)
   Genes: ABR45109_1

72. Nicotinate-nucleotide adenylyltransferase, EC 2.7.7.18
   ATP + H+ + Nicotinate D-ribonucleotide <-> Deamino-NAD+ + Diphosphate  (cytosol)
   Genes: ABR41945_1

73. 5'-nucleotidase (CMP), EC 3.1.3.91
   CMP + H2O -> Cytidine + Phosphate  (cytosol)
   Genes: ABR43535_1 or ABR44354_1

74. Cytidine deaminase, EC 3.5.4.5
   Cytidine + H+ + H2O -> Ammonium + Uridine  (cytosol)
   Genes: ABR43829_1

75. ATP:cytidine 5'-phosphotransferase, EC 2.7.1.48
   ATP + Cytidine -> ADP + CMP + H+  (cytosol)
   Genes: ABR42585_1

76. Cytidine kinase (GTP), EC 2.7.1.48
   Cytidine + GTP -> CMP + GDP + H+  (cytosol)
   Genes: ABR42585_1 or ABR44861_1

77. 5'-nucleotidase (AMP), EC 3.1.3.5
   AMP + H2O -> Adenosine + Phosphate  (cytosol)
   Genes: ABR43535_1 or ABR44354_1

78. Adenosine kinase, EC 2.7.1.74
   Adenosine + ATP -> ADP + AMP + H+  (cytosol)
   Genes: ABR43633_1

79. Nucleoside-triphosphatase (GTP), EC 3.6.5.6
   GTP + H2O -> GDP + H+ + Phosphate  (cytosol)
   Genes: ABR45080_1

80. Nucleoside triphosphate pyrophosphorylase (gtp), EC 3.6.1.8
   GTP + H2O -> GMP + H+ + Diphosphate  (cytosol)
   Genes: ABR45478_1

81. Nucleoside triphosphate pyrophosphorylase (atp), EC 3.6.1.8
   ATP + H2O -> AMP + H+ + Diphosphate  (cytosol)
   Genes: ABR45478_1

82. Pyruvate kinase(3), EC 2.7.1.40
   GDP + H+ + Phosphoenolpyruvate -> GTP + Pyruvate  (cytosol)

83. Ribonucleoside-diphosphate reductase (ADP), EC 1.17.4.1
   ADP + Reduced thioredoxin -> DADP + H2O + Oxidized thioredoxin  (cytosol)
   Genes: ABR41797_1 or ABR45185_1

84. Deoxyadenylate kinase, EC 2.7.4.3
   ATP + DAMP <-> ADP + DADP  (cytosol)
   Genes: ABR43633_1 or ABR43784_1

85. Nucleoside-diphosphate kinase (ATP:dADP), EC 2.7.4.6
   ATP + DADP <-> ADP + DATP  (cytosol)
   Genes: ABR43330_1

86. DATP amine hydrolysis (spontaneous)
   DATP + H+ + H2O -> DITP + Ammonium  (cytosol)
   Genes: none (spontaneous)

87. Nucleoside triphosphate pyrophosphorylase (ditp), EC 3.6.1.66
   DITP + H2O -> DIMP + H+ + Diphosphate  (cytosol)
   Genes: ABR44718_1 or ABR45478_1

88. 5'-nucleotidase (dIMP)
   DIMP + H2O -> Deoxyinosine + Phosphate  (cytosol)
   Genes: ABR44354_1

89. Nucleoside triphosphate pyrophosphorylase (datp), EC 3.6.1.19
   DATP + H2O -> DAMP + H+ + Diphosphate  (cytosol)
   Genes: ABR45478_1

90. 5'-nucleotidase (dAMP), EC 3.1.3.89
   DAMP + H2O -> Deoxyadenosine + Phosphate  (cytosol)
   Genes: ABR43535_1 or ABR44354_1

91. Ribonucleoside-diphosphate reductase (GDP), EC 1.17.4.1
   GDP + Reduced thioredoxin -> DGDP + H2O + Oxidized thioredoxin  (cytosol)
   Genes: ABR41797_1 or ABR45185_1

92. Deoxyguanylate kinase (dGMP:ATP), EC 2.7.4.8
   ATP + DGMP <-> ADP + DGDP  (cytosol)
   Genes: ABR41946_1

93. Nucleoside-diphosphate kinase (ATP:dGDP), EC 2.7.4.6
   ATP + DGDP <-> ADP + DGTP  (cytosol)
   Genes: ABR43330_1

94. Nucleoside triphosphate pyrophosphorylase (dgtp), EC 3.6.1.19
   DGTP + H2O -> DGMP + H+ + Diphosphate  (cytosol)
   Genes: ABR45478_1

95. 5'-nucleotidase (dGMP), EC 3.1.3.89
   DGMP + H2O -> Deoxyguanosine + Phosphate  (cytosol)
   Genes: ABR43535_1 or ABR44354_1

96. Nucleoside triphosphate tripolyhydrolase, EC 3.1.5.1
   DGTP + H2O -> Deoxyguanosine + Inorganic triphosphate  (cytosol)
   Genes: ABR45081_1

97. Ribonucleoside-diphosphate reductase (UDP), EC 1.17.4.1
   Reduced thioredoxin + UDP -> DUDP + H2O + Oxidized thioredoxin  (cytosol)
   Genes: ABR41797_1 or ABR45185_1

98. Ribonucleoside triphosphate reductase  ATP, EC 1.17.4.2
   ATP + Reduced thioredoxin -> DATP + H2O + Oxidized thioredoxin  (cytosol)
   Genes: ABR45109_1

99. Ribonucleoside triphosphate reductase  GTP, EC 1.17.4.2
   GTP + Reduced thioredoxin -> DGTP + H2O + Oxidized thioredoxin  (cytosol)
   Genes: ABR45109_1

Subsystem: Nucleotide Salvage Pathway